A KEGG organism pathway
Organism: Francisella hispaniensis FSC454 (Prokaryotes > Bacteria > other Gammaproteobacteria > Francisella)
Projected from a reference pathway through KEGG orthologs, so not all of it need apply to this organism.

Reactions
L-Tyrosine <=> 3-(4-Hydroxyphenyl)pyruvate. L-Tyrosine + 2-Oxoglutarate <=> 3-(4-Hydroxyphenyl)pyruvate + L-Glutamate (R00734, EC 2.6.1.1). Catalysed by aspartate aminotransferase: FSC454_04445, FSC454_08955.
Prephenate => 3-(4-Hydroxyphenyl)pyruvate. Prephenate + NAD+ <=> 3-(4-Hydroxyphenyl)pyruvate + CO2 + NADH + H+ (R01728, EC 1.3.1.12). Catalysed by prephenate dehydrogenase: FSC454_00155.

This pathway is Novobiocin biosynthesis - Francisella hispaniensis FSC454.
KEGG pathway fhi00401
Class: Metabolism > Biosynthesis of other secondary metabolites
